Phenylalanine Metabolism (SMP0423790)

Organism: Sutterella wadsworthensis 3_1_45B
Category: Metabolite Pathway / Metabolic
Propagated by homology from SMP0000938

Description
The pathways of the metabolism of phenylalaline begins with the conversion of chorismate to prephenate through a P-protein (chorismate mutase:pheA). Prephenate then interacts with a hydrogen ion through the same previous enzyme resulting in a release of carbon dioxide, water and a phenolpyruvic acid. Three enzymes those enconde by tyrB, aspC and ilvE are involved in catalyzing the third step of these pathways, all three can contribute to the synthesis of phenylalanine: only tyrB and aspC contribute to biosynthesis of tyrosine. Phenolpyruvic acid can also be obtained from a reversivle reaction with ammonia, a reduced acceptor and a D-amino acid dehydrogenase, resulting in a water, an acceptor and a D-phenylalanine, which can be then transported into the periplasmic space by aromatic amino acid exporter. L-phenylalanine also interacts in two reversible reactions, one involved with oxygen through a catalase peroxidase resulting in a carbon dioxide and 2-phenylacetamide. The other reaction involved an interaction with oxygen through a phenylalanine aminotransferase resulting in a oxoglutaric acid and phenylpyruvic acid. L-phenylalanine can be imported into the cytoplasm through an aromatic amino acid:H+ symporter AroP. The compound can also be imported into the periplasmic space through a transporter: L-amino acid efflux transporter.